A KEGG organism pathway
Organism: Panthera tigris altaica (Amur tiger) (Eukaryotes > Animals > Mammals > Carnivora)
Derived from the reference map by orthology, which does not show that the pathway is active here.

[Reaction sequence 1]
Step 1: UDP-N-acetyl-alpha-D-glucosamine => N-Acetyl-D-mannosamine. UDP-N-acetyl-alpha-D-glucosamine + H2O <=> N-Acetyl-D-mannosamine + UDP (R00414, EC 3.2.1.183). Catalysed by bifunctional UDP-N-acetylglucosamine 2-epimerase / N-acetylmannosamine kinase: GNE (102970000).
Step 2: N-Acetyl-D-mannosamine => N-Acetyl-D-mannosamine 6-phosphate. ATP + N-Acetyl-D-mannosamine <=> ADP + N-Acetyl-D-mannosamine 6-phosphate (R02705, EC 2.7.1.60). Catalysed by bifunctional UDP-N-acetylglucosamine 2-epimerase / N-acetylmannosamine kinase: GNE.
Step 3: N-Acetyl-D-mannosamine 6-phosphate => N-Acetylneuraminate 9-phosphate. N-Acetylneuraminate 9-phosphate + Orthophosphate <=> N-Acetyl-D-mannosamine 6-phosphate + Phosphoenolpyruvate + H2O (R04435, EC 2.5.1.56, 2.5.1.57). Catalysed by sialic acid synthase: NANS (102952743).
Step 4: N-Acetylneuraminate 9-phosphate => N-Acetylneuraminate. N-Acetylneuraminate 9-phosphate + H2O <=> N-Acetylneuraminate + Orthophosphate (R01805, EC 3.1.3.29). Catalysed by N-acylneuraminate-9-phosphatase: NANP (102968154).
Step 5: N-Acetylneuraminate <=> CMP-N-acetylneuraminate. CTP + N-Acetylneuraminate <=> Diphosphate + CMP-N-acetylneuraminate (R01117, EC 2.7.7.43). Catalysed by N-acylneuraminate/3-deoxy-D-glycero-D-galacto-nononate cytidylyltransferase: CMAS (102968672).
Step 6: CMP-N-acetylneuraminate <=> CMP-N-glycoloylneuraminate. CMP-N-acetylneuraminate + 2 Ferrocytochrome b5 + Oxygen + 2 H+ <=> CMP-N-glycoloylneuraminate + 2 Ferricytochrome b5 + H2O (R01115, EC 1.14.18.2). Catalysed by CMP-N-acetylneuraminate monooxygenase: 102967256.

[Reaction sequence 2]
Step 1: D-Fructose 6-phosphate => D-Glucosamine 6-phosphate. L-Glutamine + D-Fructose 6-phosphate <=> L-Glutamate + D-Glucosamine 6-phosphate (R00768, EC 2.6.1.16). Catalysed by glutamine---fructose-6-phosphate transaminase (isomerizing): GFPT1 (102954269), GFPT2 (102962234).
Step 2: D-Glucosamine 6-phosphate => N-Acetyl-D-glucosamine 6-phosphate. Acetyl-CoA + D-Glucosamine 6-phosphate <=> CoA + N-Acetyl-D-glucosamine 6-phosphate (R02058, EC 2.3.1.4). Catalysed by glucosamine-phosphate N-acetyltransferase: GNPNAT1 (102964509).
Step 3: N-Acetyl-D-glucosamine 6-phosphate <=> N-Acetyl-alpha-D-glucosamine 1-phosphate (R08193, EC 5.4.2.3). Catalysed by phosphoacetylglucosamine mutase: PGM3 (102964939).
Step 4: N-Acetyl-alpha-D-glucosamine 1-phosphate => UDP-N-acetyl-alpha-D-glucosamine. UTP + N-Acetyl-alpha-D-glucosamine 1-phosphate <=> Diphosphate + UDP-N-acetyl-alpha-D-glucosamine (R00416, EC 2.7.7.23). Catalysed by UDP-N-acetylglucosamine/UDP-N-acetylgalactosamine diphosphorylase: UAP1 (102961155), UAP1L1 (102969130).

[Reaction sequence 3]
Step 1: alpha-D-Glucose => alpha-D-Glucose 6-phosphate. ATP + alpha-D-Glucose <=> ADP + alpha-D-Glucose 6-phosphate (R01786, EC 2.7.1.1, 2.7.1.2). Catalysed by hexokinase: HK3 (102952730), HK1 (102955671), HKDC1 (102956632), HK2 (102962533); glucokinase: GCK (102965436).
Step 2: alpha-D-Glucose 6-phosphate => D-Glucose 1-phosphate. D-Glucose 1-phosphate <=> alpha-D-Glucose 6-phosphate (R00959, EC 5.4.2.2). Catalysed by phosphoglucomutase: PGM1 (102961330); phosphoglucomutase / phosphopentomutase: PGM2 (102948905).
Step 3: D-Glucose 1-phosphate => UDP-glucose. UTP + D-Glucose 1-phosphate <=> Diphosphate + UDP-glucose (R00289, EC 2.7.7.9). Catalysed by UTP--glucose-1-phosphate uridylyltransferase: UGP2 (102950424).

[Reaction sequence 4]
Step 1: D-Mannose => D-Mannose 6-phosphate. ATP + D-Mannose <=> ADP + D-Mannose 6-phosphate (R01326, EC 2.7.1.1). Catalysed by hexokinase: HK3, HK1, HKDC1, HK2.
Step 2: D-Mannose 6-phosphate <=> D-Mannose 1-phosphate (R01818, EC 5.4.2.8). Catalysed by phosphomannomutase: PMM1 (102953777), PMM2 (102971459).
Step 3: D-Mannose 1-phosphate => GDP-mannose. GTP + D-Mannose 1-phosphate <=> Diphosphate + GDP-mannose (R00885, EC 2.7.7.13). Catalysed by mannose-1-phosphate guanylyltransferase: GMPPB (102954192), GMPPA (102966077).

[Reaction sequence 5]
Step 1: alpha-D-Galactose => alpha-D-Galactose 1-phosphate. ATP + alpha-D-Galactose <=> ADP + alpha-D-Galactose 1-phosphate (R01092, EC 2.7.1.6). Catalysed by galactokinase: GALK1 (102949143).
Step 2: alpha-D-Galactose 1-phosphate => UDP-alpha-D-galactose. UDP-glucose + alpha-D-Galactose 1-phosphate <=> D-Glucose 1-phosphate + UDP-alpha-D-galactose (R00955, EC 2.7.7.12). Catalysed by UDPglucose--hexose-1-phosphate uridylyltransferase: GALT (102963808).

[Reaction sequence 6]
Step 1: GDP-mannose => GDP-4-dehydro-6-deoxy-D-mannose. GDP-mannose <=> GDP-4-dehydro-6-deoxy-D-mannose + H2O (R00888, EC 4.2.1.47). Catalysed by GDPmannose 4,6-dehydratase: GMDS (107179093).
Step 2: GDP-4-dehydro-6-deoxy-D-mannose => GDP-L-fucose. GDP-L-fucose + NADP+ <=> GDP-4-dehydro-6-deoxy-D-mannose + NADPH + H+ (R05692, EC 1.1.1.271). Catalysed by GDP-L-fucose synthase: TSTA3 (102958284).

[Reaction sequence 7]
Step 1: L-Fucose => L-Fucose 1-phosphate. ATP + L-Fucose <=> ADP + L-Fucose 1-phosphate (R03161, EC 2.7.1.52). Catalysed by fucokinase: FUK (102956046).
Step 2: L-Fucose 1-phosphate => GDP-L-fucose. GTP + L-Fucose 1-phosphate <=> Diphosphate + GDP-L-fucose (R01951, EC 2.7.7.30). Catalysed by fucose-1-phosphate guanylyltransferase: FPGT (102971036).

[Reaction sequence 8 (genes listed for only part of it)]
Step 1: UDP-glucose => UDP-glucuronate. UDP-glucose + H2O + 2 NAD+ <=> UDP-glucuronate + 2 NADH + 2 H+ (R00286, EC 1.1.1.22). Catalysed by UDPglucose 6-dehydrogenase: UGDH (102960807).
Step 2: UDP-glucuronate => UDP-D-xylose. UDP-glucuronate <=> UDP-D-xylose + CO2 (R01384, EC 4.1.1.35). Catalysed by UDP-glucuronate decarboxylase: UXS1 (102962328).
Step 3: UDP-D-xylose <=> UDP-L-arabinose. Reaction R01473. No gene is listed for this step.

[Further reactions]
dTDP-glucose => dTDP-4-oxo-6-deoxy-D-glucose. dTDP-glucose <=> dTDP-4-oxo-6-deoxy-D-glucose + H2O (R06513, EC 4.2.1.46). Catalysed by dTDP-glucose 4,6-dehydratase: TGDS (102965483).
D-Fructose 6-phosphate <=> D-Mannose 6-phosphate. D-Mannose 6-phosphate <=> D-Fructose 6-phosphate (R00772, EC 5.3.1.8). Catalysed by mannose-6-phosphate isomerase: MPI (102968767).
N-Acetyl-alpha-D-galactosamine 1-phosphate => UDP-N-acetyl-D-galactosamine. UTP + N-Acetyl-alpha-D-galactosamine 1-phosphate <=> Diphosphate + UDP-N-acetyl-D-galactosamine (R10183, EC 2.7.7.83). Catalysed by UDP-N-acetylglucosamine/UDP-N-acetylgalactosamine diphosphorylase: UAP1, UAP1L1.
D-Mannose 6-phosphate => 3-Deoxy-D-glycero-D-galacto-non-2-ulopyranosonate 9-phosphate. Phosphoenolpyruvate + D-Mannose 6-phosphate + H2O <=> 3-Deoxy-D-glycero-D-galacto-non-2-ulopyranosonate 9-phosphate + Orthophosphate (R11439, EC 2.5.1.132). Catalysed by sialic acid synthase: NANS.
3-Deoxy-D-glycero-D-galacto-non-2-ulopyranosonate => CMP-3-deoxy-D-glycero-D-galacto-non-2-ulopyranosonate. CTP + 3-Deoxy-D-glycero-D-galacto-non-2-ulopyranosonate <=> Diphosphate + CMP-3-deoxy-D-glycero-D-galacto-non-2-ulopyranosonate (R11441, EC 2.7.7.92). Catalysed by N-acylneuraminate/3-deoxy-D-glycero-D-galacto-nononate cytidylyltransferase: CMAS.
myo-Inositol => D-Glucuronate. myo-Inositol + Oxygen <=> D-Glucuronate + H2O (R01184, EC 1.13.99.1). Catalysed by inositol oxygenase: MIOX (102951815).
N-Acetyl-D-glucosamine => N-Acetyl-D-glucosamine 6-phosphate. ATP + N-Acetyl-D-glucosamine <=> ADP + N-Acetyl-D-glucosamine 6-phosphate (R01201, EC 2.7.1.59). Catalysed by N-acetylglucosamine kinase: NAGK (102958821).
UDP-glucose <=> UDP-alpha-D-galactose (R00291, EC 5.1.3.2). Catalysed by UDP-glucose 4-epimerase: GALE (102964914).
alpha-D-Glucose 6-phosphate <=> D-Fructose 6-phosphate (R13199, EC 5.3.1.9). Catalysed by glucose-6-phosphate isomerase: GPI (102948515).
D-Fructose => D-Fructose 6-phosphate. ATP + D-Fructose <=> ADP + D-Fructose 6-phosphate (R00760, EC 2.7.1.1). Catalysed by hexokinase: HK3, HK1, HKDC1, HK2.
D-Glucosamine => D-Glucosamine 6-phosphate. ATP + D-Glucosamine <=> ADP + D-Glucosamine 6-phosphate (R01961, EC 2.7.1.1). Catalysed by hexokinase: HK3, HK1, HKDC1, HK2.
N-Acetyl-D-galactosamine => N-Acetyl-alpha-D-galactosamine 1-phosphate. N-Acetyl-D-galactosamine + ATP <=> N-Acetyl-alpha-D-galactosamine 1-phosphate + ADP (R08967, EC 2.7.1.157). Catalysed by N-acetylgalactosamine kinase: GALK2 (102956946).

This pathway is Biosynthesis of nucleotide sugars - Panthera tigris altaica (Amur tiger).
KEGG pathway ptg01250
Class: Pathway map

[Modules complete in this genome]
UDP-Glc biosynthesis, Glc => UDP-Glc (M00549)
UDP-Gal biosynthesis, Gal => UDP-Gal (M00554)
UDP-GlcNAc biosynthesis, eukaryotes, Fru-6P => UDP-GlcNAc (M00892)
CMP-Neu5Ac/Neu5Gc biosynthesis, animals, UDP-GlcNAc => CMP-Neu5Ac => CMP-Neu5Gc (M00955)
GDP-L-Fuc biosynthesis, GDP-Man => GDP-L-Fuc (M01016)
UDP-GlcNAc biosynthesis, GlcNAc => UDP-GlcNAc (M01003)
GDP-Man biosynthesis, Man => GDP-Man (M01015)
GDP-L-Fuc biosynthesis, L-Fuc => GDP-L-Fuc (M01001)
GDP-Man biosynthesis, Fru-6P => GDP-Man (M01000)
